A KEGG organism pathway
Organism: Alteromonas ulvae (Prokaryotes > Bacteria > other Gammaproteobacteria > Alteromonas)
Genes are placed on KEGG's reference pathway by orthology. The organism may not use every step.
Only part of this genome's gene assignments is listed here.

Reaction sequence 1
(1) Pyruvate => (S)-2-Acetolactate. (S)-2-Acetolactate + CO2 <=> 2 Pyruvate (R00226, EC 2.2.1.6). Catalysed by acetolactate synthase I/II/III large subunit: ACOJR9_02260, ACOJR9_17545; acetolactate synthase I/III small subunit: ilvN (ACOJR9_02265).
(2) (S)-2-Acetolactate <=> 3-Hydroxy-3-methyl-2-oxobutanoic acid (R05071, EC 1.1.1.86). Catalysed by ketol-acid reductoisomerase: ilvC (ACOJR9_18605).
(3) 3-Hydroxy-3-methyl-2-oxobutanoic acid => (R)-2,3-Dihydroxy-3-methylbutanoate. (R)-2,3-Dihydroxy-3-methylbutanoate + NADP+ <=> 3-Hydroxy-3-methyl-2-oxobutanoic acid + NADPH + H+ (R04440, EC 1.1.1.86). Catalysed by ketol-acid reductoisomerase: ilvC.
- Alternative to steps 2-3: (S)-2-Acetolactate => (R)-2,3-Dihydroxy-3-methylbutanoate. (R)-2,3-Dihydroxy-3-methylbutanoate + NADP+ <=> (S)-2-Acetolactate + NADPH + H+ (R04439, EC 1.1.1.86). Catalysed by ketol-acid reductoisomerase: ilvC.
(4) (R)-2,3-Dihydroxy-3-methylbutanoate => 3-Methyl-2-oxobutanoic acid. (R)-2,3-Dihydroxy-3-methylbutanoate <=> 3-Methyl-2-oxobutanoic acid + H2O (R04441, EC 4.2.1.9). Catalysed by dihydroxy-acid dehydratase: ilvD (ACOJR9_18020), ilvD (ACOJR9_18585).
(5) 3-Methyl-2-oxobutanoic acid <=> L-Valine. L-Valine + 2-Oxoglutarate <=> 3-Methyl-2-oxobutanoic acid + L-Glutamate (R01214, EC 2.6.1.42). Catalysed by branched-chain amino acid aminotransferase: ACOJR9_03870.
(6) New starting compound: 2-Oxobutanoate => (S)-2-Aceto-2-hydroxybutanoate. Pyruvate + 2-Oxobutanoate <=> (S)-2-Aceto-2-hydroxybutanoate + CO2 (R08648, EC 2.2.1.6). Catalysed by acetolactate synthase I/II/III large subunit: ACOJR9_02260, ACOJR9_17545; acetolactate synthase I/III small subunit: ilvN.
(7) (S)-2-Aceto-2-hydroxybutanoate <=> (R)-3-Hydroxy-3-methyl-2-oxopentanoate (R05069, EC 1.1.1.86). Catalysed by ketol-acid reductoisomerase: ilvC.
(8) (R)-3-Hydroxy-3-methyl-2-oxopentanoate => (R)-2,3-Dihydroxy-3-methylpentanoate. (R)-2,3-Dihydroxy-3-methylpentanoate + NADP+ <=> (R)-3-Hydroxy-3-methyl-2-oxopentanoate + NADPH + H+ (R05068, EC 1.1.1.86). Catalysed by ketol-acid reductoisomerase: ilvC.
(9) (R)-2,3-Dihydroxy-3-methylpentanoate => (S)-3-Methyl-2-oxopentanoic acid. (R)-2,3-Dihydroxy-3-methylpentanoate <=> (S)-3-Methyl-2-oxopentanoic acid + H2O (R05070, EC 4.2.1.9). Catalysed by dihydroxy-acid dehydratase: ilvD.
(10) (S)-3-Methyl-2-oxopentanoic acid <=> L-Isoleucine. L-Isoleucine + 2-Oxoglutarate <=> (S)-3-Methyl-2-oxopentanoic acid + L-Glutamate (R02199, EC 2.6.1.42). Catalysed by branched-chain amino acid aminotransferase: ACOJR9_03870.

Reaction sequence 2
(1) Oxaloacetate + Acetyl-CoA => Citrate. Citrate + CoA <=> Acetyl-CoA + H2O + Oxaloacetate (R00351, EC 2.3.3.1, 2.3.3.5). Catalysed by citrate synthase: ACOJR9_09340; 2-methylcitrate synthase: prpC (ACOJR9_15075).
(2) Citrate => Isocitrate. Citrate <=> cis-Aconitate + H2O (R01325, EC 4.2.1.3). Catalysed by aconitate hydratase 2 / 2-methylisocitrate dehydratase: ACOJR9_03560; aconitate hydratase A / 2-methylisocitrate dehydratase: acnA (ACOJR9_01765). Then: Isocitrate <=> cis-Aconitate + H2O (R01900, EC 4.2.1.3). Catalysed by aconitate hydratase 2 / 2-methylisocitrate dehydratase: ACOJR9_03560; aconitate hydratase A / 2-methylisocitrate dehydratase: acnA. Alternatively: Citrate <=> Isocitrate (R01324, EC 4.2.1.3). Catalysed by aconitate hydratase 2 / 2-methylisocitrate dehydratase: ACOJR9_03560; aconitate hydratase A / 2-methylisocitrate dehydratase: acnA.
(3) Isocitrate => 2-Oxoglutarate. Isocitrate + NADP+ <=> Oxalosuccinate + NADPH + H+ (R01899, EC 1.1.1.42). Catalysed by isocitrate dehydrogenase: ACOJR9_10735. Then: Oxalosuccinate <=> 2-Oxoglutarate + CO2 (R00268, EC 1.1.1.42). Catalysed by isocitrate dehydrogenase: ACOJR9_10735. Alternatively: Isocitrate + NADP+ <=> 2-Oxoglutarate + CO2 + NADPH + H+ (R00267, EC 1.1.1.42). Catalysed by isocitrate dehydrogenase: ACOJR9_10735. Alternatively: Isocitrate + NAD+ <=> 2-Oxoglutarate + CO2 + NADH + H+ (R00709, EC 1.1.1.41). Catalysed by isocitrate dehydrogenase (NAD+): ACOJR9_04695.

Reaction sequence 3
(1) 3-Methyl-2-oxobutanoic acid + Acetyl-CoA => alpha-Isopropylmalate. alpha-Isopropylmalate + CoA <=> Acetyl-CoA + 3-Methyl-2-oxobutanoic acid + H2O (R01213, EC 2.3.3.13). Catalysed by 2-isopropylmalate synthase: leuA (ACOJR9_04525).
(2) alpha-Isopropylmalate => (2R,3S)-3-Isopropylmalate. alpha-Isopropylmalate <=> 2-Isopropylmaleate + H2O (R03968, EC 4.2.1.33). Catalysed by 3-isopropylmalate/(R)-2-methylmalate dehydratase large subunit: leuC (ACOJR9_04515); 3-isopropylmalate/(R)-2-methylmalate dehydratase small subunit: leuD (ACOJR9_04510). Then: (2R,3S)-3-Isopropylmalate <=> 2-Isopropylmaleate + H2O (R04001, EC 4.2.1.33). Catalysed by 3-isopropylmalate/(R)-2-methylmalate dehydratase large subunit: leuC; 3-isopropylmalate/(R)-2-methylmalate dehydratase small subunit: leuD.
(3) (2R,3S)-3-Isopropylmalate => 4-Methyl-2-oxopentanoate. (2R,3S)-3-Isopropylmalate + NAD+ <=> (2S)-2-Isopropyl-3-oxosuccinate + NADH + H+ (R04426, EC 1.1.1.85). Catalysed by 3-isopropylmalate dehydrogenase: leuB (ACOJR9_04520). Then: 4-Methyl-2-oxopentanoate + CO2 <=> (2S)-2-Isopropyl-3-oxosuccinate (R01652). Non-enzymatic.

Reaction sequence 4 (genes listed for only part of it)
(1) L-Glutamate => N-Acetyl-L-glutamate. Acetyl-CoA + L-Glutamate <=> CoA + N-Acetyl-L-glutamate (R00259, EC 2.3.1.1). Catalysed by amino-acid N-acetyltransferase: argA (ACOJR9_02115).
(2) N-Acetyl-L-glutamate => N-Acetyl-L-glutamate 5-phosphate. ATP + N-Acetyl-L-glutamate <=> ADP + N-Acetyl-L-glutamate 5-phosphate (R02649, EC 2.7.2.8). Catalysed by acetylglutamate kinase: argB (ACOJR9_02135).
(3) N-Acetyl-L-glutamate 5-phosphate => N-Acetyl-L-glutamate 5-semialdehyde. N-Acetyl-L-glutamate 5-semialdehyde + Orthophosphate + NADP+ <=> N-Acetyl-L-glutamate 5-phosphate + NADPH + H+ (R03443, EC 1.2.1.38). Catalysed by N-acetyl-gamma-glutamyl-phosphate reductase: argC (ACOJR9_02140).
(4) N-Acetyl-L-glutamate 5-semialdehyde => N-Acetylornithine. N-Acetylornithine + 2-Oxoglutarate <=> N-Acetyl-L-glutamate 5-semialdehyde + L-Glutamate (R02283, EC 2.6.1.11). Catalysed by acetylornithine/N-succinyldiaminopimelate aminotransferase: ACOJR9_02010.
(5) N-Acetylornithine => L-Ornithine. Reaction R00669 or R02282.

Reaction sequence 5 (genes listed for only part of it)
(1) Pyruvate => (R)-2-Methylmalate. Reaction R07399.
(2) (R)-2-Methylmalate => 2-Methylmaleate. (R)-2-Methylmalate <=> 2-Methylmaleate + H2O (R03896, EC 4.2.1.35). Catalysed by 3-isopropylmalate/(R)-2-methylmalate dehydratase large subunit: leuC; 3-isopropylmalate/(R)-2-methylmalate dehydratase small subunit: leuD.
(3) 2-Methylmaleate => D-erythro-3-Methylmalate. 2-Methylmaleate + H2O <=> D-erythro-3-Methylmalate (R03898, EC 4.2.1.35). Catalysed by 3-isopropylmalate/(R)-2-methylmalate dehydratase large subunit: leuC; 3-isopropylmalate/(R)-2-methylmalate dehydratase small subunit: leuD.
(4) D-erythro-3-Methylmalate => 2-Oxobutanoate. 2-Oxobutanoate + CO2 + NADH + H+ <=> D-erythro-3-Methylmalate + NAD+ (R00994, EC 1.1.1.85). Catalysed by 3-isopropylmalate dehydrogenase: leuB.

Further reactions
- L-Aspartate => 4-Phospho-L-aspartate. ATP + L-Aspartate <=> ADP + 4-Phospho-L-aspartate (R00480, EC 2.7.2.4). Catalysed by aspartate kinase: lysC (ACOJR9_03595).
- 4-Phospho-L-aspartate => L-Aspartate 4-semialdehyde. L-Aspartate 4-semialdehyde + Orthophosphate + NADP+ <=> 4-Phospho-L-aspartate + NADPH + H+ (R02291, EC 1.2.1.11). Catalysed by aspartate-semialdehyde dehydrogenase: asd (ACOJR9_06520), ACOJR9_12165.
- 2-Oxoglutarate <=> L-Glutamate. L-Alanine + 2-Oxoglutarate <=> Pyruvate + L-Glutamate (R00258, EC 2.6.1.2). Catalysed by alanine-synthesizing transaminase: ACOJR9_08625.
- Links 2-Oxoglutarate + L-Phenylalanine and L-Glutamate + Phenylpyruvate. L-Phenylalanine + 2-Oxoglutarate <=> Phenylpyruvate + L-Glutamate (R00694, EC 2.6.1.1). Catalysed by aspartate aminotransferase: ACOJR9_08930.
- Links 2-Oxoglutarate + L-Tyrosine and L-Glutamate + 3-(4-Hydroxyphenyl)pyruvate. L-Tyrosine + 2-Oxoglutarate <=> 3-(4-Hydroxyphenyl)pyruvate + L-Glutamate (R00734, EC 2.6.1.1). Catalysed by aspartate aminotransferase: ACOJR9_08930.
- 2-Oxoglutarate => Succinyl-CoA. 2-Oxoglutarate + CoA + NAD+ <=> Succinyl-CoA + CO2 + NADH + H+ (R08549, EC 1.2.1.105). Catalysed by 2-oxoglutarate dehydrogenase E1 component: sucA (ACOJR9_09365); dihydrolipoyl dehydrogenase: lpdA (ACOJR9_14425); 2-oxoglutarate dehydrogenase E2 component (dihydrolipoamide succinyltransferase): odhB (ACOJR9_09370).
- 2-Oxoadipate => Glutaryl-CoA. 2-Oxoadipate + CoA + NAD+ <=> Glutaryl-CoA + CO2 + NADH + H+ (R01933, EC 1.2.1.-). Catalysed by dihydrolipoyl dehydrogenase: lpdA; 2-oxoglutarate dehydrogenase E2 component (dihydrolipoamide succinyltransferase): odhB.
- Pyruvate => Acetyl-CoA. Pyruvate + CoA + NAD+ <=> Acetyl-CoA + CO2 + NADH + H+ (R00209, EC 1.2.1.104). Catalysed by pyruvate dehydrogenase E1 component: aceE (ACOJR9_14435); dihydrolipoyl dehydrogenase: lpdA; pyruvate dehydrogenase E2 component (dihydrolipoyllysine-residue acetyltransferase): aceF (ACOJR9_14430).
- 3-Methyl-2-oxobutanoic acid => 2-Methylpropanoyl-CoA. 3-Methyl-2-oxobutanoic acid + CoA + NAD+ <=> 2-Methylpropanoyl-CoA + CO2 + NADH + H+ (R01210, EC 1.2.1.25). Catalysed by 2-oxoisovalerate dehydrogenase E1 component subunit alpha: ACOJR9_09675; 2-oxoisovalerate dehydrogenase E1 component subunit beta: ACOJR9_09680; dihydrolipoyl dehydrogenase: lpdA; 2-oxoisovalerate dehydrogenase E2 component (dihydrolipoyl transacylase): ACOJR9_09685.
- 2-Oxobutanoate <=> (S)-2-Aminobutanoate. (S)-2-Aminobutanoate + 2-Oxoglutarate <=> 2-Oxobutanoate + L-Glutamate (R10991, EC 2.6.1.42). Catalysed by branched-chain amino acid aminotransferase: ACOJR9_03870.
- (S)-3-Methyl-2-oxopentanoic acid => (S)-2-Methylbutanoyl-CoA. (S)-3-Methyl-2-oxopentanoic acid + CoA + NAD+ <=> (S)-2-Methylbutanoyl-CoA + CO2 + NADH + H+ (R03171, EC 1.2.1.25). Catalysed by 2-oxoisovalerate dehydrogenase E1 component subunit alpha: ACOJR9_09675; 2-oxoisovalerate dehydrogenase E1 component subunit beta: ACOJR9_09680; dihydrolipoyl dehydrogenase: lpdA; 2-oxoisovalerate dehydrogenase E2 component (dihydrolipoyl transacylase): ACOJR9_09685.
- Oxaloacetate <=> L-Aspartate. L-Aspartate + 2-Oxoglutarate <=> Oxaloacetate + L-Glutamate (R00355, EC 2.6.1.1). Catalysed by aspartate aminotransferase: ACOJR9_08930.
- alpha-Isopropylmalate => (2R,3S)-3-Isopropylmalate. (2R,3S)-3-Isopropylmalate <=> alpha-Isopropylmalate (R10170, EC 4.2.1.33). Catalysed by 3-isopropylmalate/(R)-2-methylmalate dehydratase large subunit: leuC; 3-isopropylmalate/(R)-2-methylmalate dehydratase small subunit: leuD.
- (2R,3S)-3-Isopropylmalate => 4-Methyl-2-oxopentanoate. (2R,3S)-3-Isopropylmalate + NAD+ <=> 4-Methyl-2-oxopentanoate + CO2 + NADH + H+ (R10052, EC 1.1.1.85). Catalysed by 3-isopropylmalate dehydrogenase: leuB.
- 4-Methyl-2-oxopentanoate <=> L-Leucine. L-Leucine + 2-Oxoglutarate <=> 4-Methyl-2-oxopentanoate + L-Glutamate (R01090, EC 2.6.1.42). Catalysed by branched-chain amino acid aminotransferase: ACOJR9_03870.
- 4-Methyl-2-oxopentanoate => 3-Methylbutanoyl-CoA. 4-Methyl-2-oxopentanoate + CoA + NAD+ <=> 3-Methylbutanoyl-CoA + CO2 + NADH + H+ (R01651, EC 1.2.1.25). Catalysed by 2-oxoisovalerate dehydrogenase E1 component subunit alpha: ACOJR9_09675; 2-oxoisovalerate dehydrogenase E1 component subunit beta: ACOJR9_09680; dihydrolipoyl dehydrogenase: lpdA; 2-oxoisovalerate dehydrogenase E2 component (dihydrolipoyl transacylase): ACOJR9_09685.
- L-Alanine <=> Pyruvate. L-Alanine + Glyoxylate <=> Pyruvate + Glycine (R00369, EC 2.6.1.44). Catalysed by alanine-glyoxylate transaminase / serine-glyoxylate transaminase / serine-pyruvate transaminase: ACOJR9_09710.
- 2-(2'-Methylthio)ethylmalic acid <=> 3-(2'-Methylthio)ethylmalic acid (R08620, EC 4.2.1.170). Catalysed by 3-isopropylmalate/(R)-2-methylmalate dehydratase large subunit: leuC.
- Links 2-Oxo-5-methylthiopentanoic acid and Homomethionine. 2-Oxo-5-methylthiopentanoic acid + L-Amino acid <=> Homomethionine + 2-Oxo acid (R08622, EC 2.6.1.-). Catalysed by branched-chain amino acid aminotransferase: ACOJR9_03870.
- 2-(3'-Methylthio)propylmalic acid <=> 3-(3'-Methylthio)propylmalic acid (R08624, EC 4.2.1.170). Catalysed by 3-isopropylmalate/(R)-2-methylmalate dehydratase large subunit: leuC.
- Links 2-Oxo-6-methylthiohexanoic acid and Dihomomethionine. 2-Oxo-6-methylthiohexanoic acid + L-Amino acid <=> Dihomomethionine + 2-Oxo acid (R08626, EC 2.6.1.-). Catalysed by branched-chain amino acid aminotransferase: ACOJR9_03870.
- 2-(4'-Methylthio)butylmalic acid <=> 3-(4'-Methylthio)butylmalic acid (R08628, EC 4.2.1.170). Catalysed by 3-isopropylmalate/(R)-2-methylmalate dehydratase large subunit: leuC.
- 2-(5'-Methylthio)pentylmalic acid <=> 3-(5'-Methylthio)pentylmalic acid (R08634, EC 4.2.1.170). Catalysed by 3-isopropylmalate/(R)-2-methylmalate dehydratase large subunit: leuC.
- 2-(6'-Methylthio)hexylmalic acid <=> 3-(6'-Methylthio)hexylmalic acid (R08641, EC 4.2.1.170). Catalysed by 3-isopropylmalate/(R)-2-methylmalate dehydratase large subunit: leuC.
- 2-(7'-Methylthio)heptylmalic acid <=> 3-(7'-Methylthio)heptylmalic acid (R08645, EC 4.2.1.170). Catalysed by 3-isopropylmalate/(R)-2-methylmalate dehydratase large subunit: leuC.

The pathway described above: 2-Oxocarboxylic acid metabolism - Alteromonas ulvae
KEGG pathway auv01210
Class: Pathway map

Modules complete in this genome
- Valine/isoleucine biosynthesis, pyruvate => valine / 2-oxobutanoate => isoleucine (M00019)
- Citrate cycle, first carbon oxidation, oxaloacetate => 2-oxoglutarate (M00010)
- Citrate cycle, second carbon oxidation, 2-oxoglutarate => oxaloacetate (M00011)
- Leucine biosynthesis, 2-oxoisovalerate => 2-oxoisocaproate (M00432)
- Pyruvate oxidation, pyruvate => acetyl-CoA (M00307)
